EMBL GEMs Nigerium massiliense SIT5: Glycine and Serine Metabolism
Organism: Nigerium massiliense SIT5
11 reactions and 12 genes.
The model file names no subsystems; reactions are grouped by the subsystem or pathway that their identifiers have in BiGG, VMH, KEGG or MetaCyc, so a group may be only a fragment of its pathway.

1. D-serine dehydrogenase (DSERDHr)
   NADP+ + D-Serine ⇌ 2-Aminomalonate semialdehyde + H+ + NADPH  (cytosol)
   Genes: WP_040158595.1

2. L-serine dehydrogenase (LSERDHr), EC 1.1.1.276
   NADP+ + L-Serine ⇌ 2-Aminomalonate semialdehyde + H+ + NADPH  (cytosol)
   Genes: WP_040158595.1

3. Glycerate kinase (GLYCK2), EC 2.7.1.31
   ATP + (R)-Glycerate → D-Glycerate 2-phosphate + ADP + H+  (cytosol)
   Genes: WP_040161222.1

4. Phosphoglycerate dehydrogenase (PGCD), EC 1.1.1.95
   3-Phospho-D-glycerate + NAD+ → 3-Phosphohydroxypyruvate + H+ + NADH  (cytosol)
   Genes: WP_040159155.1 or WP_040160389.1

5. Phosphoserine transaminase (PSERT), EC 2.6.1.52
   3-Phosphohydroxypyruvate + L-Glutamate → 2-Oxoglutarate + O-Phospho-L-serine  (cytosol)
   Genes: WP_040160641.1

6. Phosphoserine phosphatase (L-serine) (PSP_L), EC 3.1.3.3
   H2O + O-Phospho-L-serine → Phosphate + L-Serine  (cytosol)
   Genes: WP_040162283.1

7. Glycine hydroxymethyltransferase, reversible (GHMT2r), EC 2.1.2.1
   L-Serine + 5,6,7,8-Tetrahydrofolate ⇌ Glycine + H2O + 5,10-Methylenetetrahydrofolate  (cytosol)
   Genes: WP_040158562.1

8. Glycine C-acetyltransferase (GLYAT), EC 2.3.1.37
   Acetyl-CoA + Glycine ⇌ L-2-Amino-3-oxobutanoate + CoA  (cytosol)
   Genes: WP_040159050.1

9. L-serine deaminase (SERD_L), EC 4.3.1.19
   L-Serine → Ammonium + Pyruvate  (cytosol)
   Genes: WP_040159138.1

10. D-serine deaminase (SERD_D), EC 4.3.1.18
   D-Serine → Ammonium + Pyruvate  (cytosol)
   Genes: WP_052462262.1

11. L-threonine dehydrogenase (THRD), EC 1.1.1.103
   NAD+ + L-Threonine → L-2-Amino-3-oxobutanoate + H+ + NADH  (cytosol)
   Genes: WP_040159053.1 or WP_040161414.1

Genes: WP_040158595.1, WP_040158562.1, WP_040159050.1, WP_040161222.1, WP_040159155.1, WP_040160389.1, WP_040160641.1, WP_040162283.1, WP_052462262.1, WP_040159138.1, WP_040159053.1, WP_040161414.1